Pseudomonas putida KT2440 merged with RP_model_1_4 (brsynth/rptools): metacyc:bisabolene biosynthesis (engineered)
Organism: Pseudomonas putida KT2440
3 reactions and 2 genes.

- dimethylallyl diphosphate <-> isopentenyl diphosphate in the cytoplasm. R4D22A370 (EC 5.3.3.2), encoded by Q88QC9_PSEPK.
- (2E)-geranyl diphosphate + isopentenyl diphosphate -> diphosphate + (2E,6E)-farnesyl diphosphate in the cytoplasm. R4E5FD3D5 (EC 2.5.1.10), encoded by Q88QG6_PSEPK.
- dimethylallyl diphosphate + isopentenyl diphosphate -> (2E)-geranyl diphosphate + diphosphate in the cytoplasm. RBCEFD4FC (EC 2.5.1.1), encoded by Q88QG6_PSEPK.